AGORA2 Bacteroides fragilis HMW 610: Cyanoamino acid metabolism
Organism: Bacteroides fragilis HMW 610
3 reactions and 4 genes.

- L-3-Cyanoalanine + 2 H+ ⇌ 3-Aminopropiononitrile + CO2 in the cytosol. 3-cyano-L-alanine carboxy-lyase (3-aminopropiononitrile-forming), encoded by WP_005809417.1.
- Cyanoglucoside + H2O ⇌ Cyanohydrin + D-glucose in the cytosol. Cyanoglycoside glucohydrolase, encoded by WP_005808990.1 or HMPREF1203_RS11265.
- (Z)-Phenylacetaldehyde oxime ⇌ Benzyl cyanide + H2O in the cytosol. (Z)-phenylacetaldehyde-oxime hydro-lyase, encoded by HMPREF1203_RS07675.